A KEGG organism pathway
Organism: Sphingobium fuliginis ATCC 27551 (Prokaryotes > Bacteria > Alphaproteobacteria > Sphingobium)
Derived from the reference map by orthology, which does not show that the pathway is active here.
Only part of this genome's gene assignments is listed here.

## Genes
mnmA (FIL70_16465): tRNA-uridine 2-sulfurtransferase [K00566; EC 2.8.1.13]
moaD (FIL70_09340): sulfur-carrier protein [K03636]
moaC (FIL70_01715): cyclic pyranopterin monophosphate synthase [K03637; EC 4.6.1.17]
moaB (FIL70_07935): molybdopterin adenylyltransferase [K03638; EC 2.7.7.75]
moaA (FIL70_04990): GTP 3',8-cyclase [K03639; EC 4.1.99.22]
FIL70_01110: sulfurtransferase TusA family protein [K04085; EC 2.8.1.-]

Name of this pathway: Sulfur relay system - Sphingobium fuliginis ATCC 27551
KEGG pathway sufl04122
Class: Genetic Information Processing > Folding, sorting and degradation
